Metabolic pathways - Antennarius striatus (striated frogfish) (part 6 of 13)
KEGG pathway astr01100
Organism: Antennarius striatus (striated frogfish) (Eukaryotes > Animals > Fishes > other Teleostei)
The steps and any description are KEGG's general ones. This genome's genes are matched to them by orthology.

Tetrahydrofolate biosynthesis, GTP => THF (module M00126, partly present)
8. 6-(Hydroxymethyl)-7,8-dihydropterin <=> 6-Hydroxymethyl-7,8-dihydropterin diphosphate. Reaction R03503. No gene is listed for this step.
9. From the product of step 7: 6-(Hydroxymethyl)-7,8-dihydropterin <=> Dihydropteroate. Reaction R03066. No gene is listed for this step.
10. From the product of step 8: 6-Hydroxymethyl-7,8-dihydropterin diphosphate <=> Dihydropteroate. Reaction R03067. No gene is listed for this step.
11. Dihydropteroate <=> Dihydrofolate. ATP + Dihydropteroate + L-Glutamate <=> ADP + Orthophosphate + Dihydrofolate (R02237, EC 6.3.2.17). Catalysed by folylpolyglutamate synthase: 137608757, 137608806.
12. Dihydrofolate <=> Tetrahydrofolate. Tetrahydrofolate + NAD+ <=> Dihydrofolate + NADH + H+ (R00936, EC 1.5.1.3). Catalysed by dihydrofolate reductase: dhfr (137592843), zgc:153031 (137594406). Alternatively: Tetrahydrofolate + NADP+ <=> Dihydrofolate + NADPH + H+ (R00939, EC 1.5.1.3). Catalysed by dihydrofolate reductase: dhfr, zgc:153031.

GPI-anchor biosynthesis, core oligosaccharide (module M00065, partly present)
1. 1-Phosphatidyl-D-myo-inositol <=> (GlcNAc)1 (Ino-P)1. UDP-N-acetyl-D-glucosamine + 1-Phosphatidyl-D-myo-inositol <=> UDP + G00143 (R05916, EC 2.4.1.198). Catalysed by phosphatidylinositol N-acetylglucosaminyltransferase subunit A: piga (137605387); phosphatidylinositol N-acetylglucosaminyltransferase subunit H: pigh (137613031); phosphatidylinositol N-acetylglucosaminyltransferase subunit C: pigc (137598389); phosphatidylinositol N-acetylglucosaminyltransferase subunit Q: pigq (137609203); phosphatidylinositol N-acetylglucosaminyltransferase subunit P: pigp (137588724); dolichol phosphate-mannose biosynthesis regulatory protein: dpm2 (137608425).
2. (GlcNAc)1 (Ino-P)1 <=> (GlcN)1 (Ino-P)1. G00143 + H2O <=> G00144 + Acetate (R05917, EC 3.5.1.89). Catalysed by N-acetylglucosaminylphosphatidylinositol deacetylase: pigl (137605928).
3. (GlcN)1 (Ino-P)1 <=> (GlcN)1 (Ino(acyl)-P)1. Reaction R05918. No gene is listed for this step.
4. (GlcN)1 (Ino(acyl)-P)1 <=> (GlcN)1 (Ino(acyl)-P)1 (Man)1. Dolichyl phosphate D-mannose + G00145 <=> Dolichyl phosphate + G00146 (R05919, EC 2.4.1.-). Catalysed by GPI mannosyltransferase 1 subunit M: pigm (137587796); GPI mannosyltransferase 1 subunit X: pigx (137598381).
5. (GlcN)1 (Ino(acyl)-P)1 (Man)1 <=> (GlcN)1 (Ino(acyl)-P)1 (Man)2. G00146 + Dolichyl phosphate D-mannose <=> G13128 + Dolichyl phosphate (R12350, EC 2.4.1.-). Catalysed by GPI mannosyltransferase 2: pigv (137601705).
6. (GlcN)1 (Ino(acyl)-P)1 (Man)2 <=> (GlcN)1 (Ino(acyl)-P)1 (Man)2 (EtN)1 (P)1. G13128 + Phosphatidylethanolamine <=> G00148 + 1,2-Diacyl-sn-glycerol (R12351, EC 2.7.-.-). Catalysed by GPI ethanolamine phosphate transferase 1: pign (137587698).
7. (GlcN)1 (Ino(acyl)-P)1 (Man)2 (EtN)1 (P)1 <=> (GlcN)1 (Ino(acyl)-P)1 (Man)3 (EtN)1 (P)1. Dolichyl phosphate D-mannose + G00148 <=> Dolichyl phosphate + G00149 (R05922, EC 2.4.1.-). Catalysed by GPI mannosyltransferase 3: pigb (137593243).
8. (GlcN)1 (Ino(acyl)-P)1 (Man)3 (EtN)1 (P)1 <=> (GlcN)1 (Ino(acyl)-P)1 (Man)3 (EtN)2 (P)2. Phosphatidylethanolamine + G00149 <=> 1,2-Diacyl-sn-glycerol + G13044 (R08107, EC 2.7.-.-). Catalysed by GPI ethanolamine phosphate transferase 2/3 subunit F: pigf (137588618); GPI ethanolamine phosphate transferase 3 subunit O: pigo (137608392).
9. (GlcN)1 (Ino(acyl)-P)1 (Man)3 (EtN)2 (P)2 <=> (GlcN)1 (Ino(acyl)-P)1 (Man)3 (EtN)3 (P)3. Phosphatidylethanolamine + G13044 <=> 1,2-Diacyl-sn-glycerol + G13152 (R12702, EC 2.7.-.-). Catalysed by GPI ethanolamine phosphate transferase 2/3 subunit F: pigf; ethanolamine phosphate transferase 2 subunit G: pigg (137603068).

Heme biosynthesis, plants and bacteria, glutamate => heme (module M00121, partly present)
1. L-Glutamate <=> L-Glutamyl-tRNA(Glu). tRNA(Glu) + L-Glutamate + ATP <=> L-Glutamyl-tRNA(Glu) + Diphosphate + AMP (R05578, EC 6.1.1.17). Catalysed by glutamyl-tRNA synthetase: ears2 (137599664); bifunctional glutamyl/prolyl-tRNA synthetase: eprs1 (137598688).
2. L-Glutamyl-tRNA(Glu) <=> (S)-4-Amino-5-oxopentanoate. Reaction R04109. No gene is listed for this step.
3. (S)-4-Amino-5-oxopentanoate <=> 5-Aminolevulinate. Reaction R02272. No gene is listed for this step.
4. 5-Aminolevulinate <=> Porphobilinogen. 2 5-Aminolevulinate <=> Porphobilinogen + 2 H2O (R00036, EC 4.2.1.24). Catalysed by porphobilinogen synthase: alad (137608395).
5. Porphobilinogen <=> Hydroxymethylbilane. 4 Porphobilinogen + H2O <=> Hydroxymethylbilane + 4 Ammonia (R00084, EC 2.5.1.61). Catalysed by hydroxymethylbilane synthase: 137596448.
6. Hydroxymethylbilane <=> Uroporphyrinogen III. Reaction R03165. No gene is listed for this step.
7. Uroporphyrinogen III <=> Coproporphyrinogen III. Uroporphyrinogen III <=> Coproporphyrinogen III + 4 CO2 (R03197, EC 4.1.1.37). Catalysed by uroporphyrinogen decarboxylase: urod (137611896).
8. Coproporphyrinogen III <=> Protoporphyrinogen IX. Coproporphyrinogen III + Oxygen <=> Protoporphyrinogen IX + 2 CO2 + 2 H2O (R03220, EC 1.3.3.3). Catalysed by coproporphyrinogen III oxidase: cpox (137598761).
9. Protoporphyrinogen IX <=> Protoporphyrin. Protoporphyrinogen IX + 3 Oxygen <=> Protoporphyrin + 3 Hydrogen peroxide (R03222, EC 1.3.3.4). Catalysed by protoporphyrinogen/coproporphyrinogen III oxidase: ppox (137607217).
10. Protoporphyrin <=> Heme. Protoporphyrin + Fe2+ <=> Heme + 2 H+ (R00310, EC 4.98.1.1). Catalysed by protoporphyrin/coproporphyrin ferrochelatase: fech (137608552).

De novo pyrimidine biosynthesis, glutamine (+ PRPP) => UMP (module M00051, partly present)
1. L-Glutamine <=> Carbamoyl phosphate. 2 ATP + L-Glutamine + HCO3- + H2O <=> 2 ADP + Orthophosphate + L-Glutamate + Carbamoyl phosphate (R00575, EC 6.3.5.5). Catalysed by carbamoyl-phosphate synthase / aspartate carbamoyltransferase / dihydroorotase: cad (137613573).
2. Carbamoyl phosphate <=> N-Carbamoyl-L-aspartate. Carbamoyl phosphate + L-Aspartate <=> Orthophosphate + N-Carbamoyl-L-aspartate (R01397, EC 2.1.3.2). Catalysed by carbamoyl-phosphate synthase / aspartate carbamoyltransferase / dihydroorotase: cad.
3. N-Carbamoyl-L-aspartate <=> (S)-Dihydroorotate. (S)-Dihydroorotate + H2O <=> N-Carbamoyl-L-aspartate (R01993, EC 3.5.2.3). Catalysed by carbamoyl-phosphate synthase / aspartate carbamoyltransferase / dihydroorotase: cad.
4. (S)-Dihydroorotate <=> Orotate. (S)-Dihydroorotate + Quinone <=> Orotate + Hydroquinone (R01868, EC 1.3.5.2). Catalysed by dihydroorotate dehydrogenase: dhodh (137596478).
5. Orotate + 5-Phospho-alpha-D-ribose 1-diphosphate <=> Orotidine 5'-phosphate. Orotidine 5'-phosphate + Diphosphate <=> Orotate + 5-Phospho-alpha-D-ribose 1-diphosphate (R01870, EC 2.4.2.10). Catalysed by uridine monophosphate synthetase: umps (137605124).
6. Orotidine 5'-phosphate <=> UMP. Orotidine 5'-phosphate <=> UMP + CO2 (R00965, EC 4.1.1.23). Catalysed by uridine monophosphate synthetase: umps.

Malonate semialdehyde pathway, propanoyl-CoA => acetyl-CoA (module M00013, partly present)
1. Propanoyl-CoA <=> Propenoyl-CoA. Electron-transferring flavoprotein + Propanoyl-CoA <=> Reduced electron-transferring flavoprotein + Propenoyl-CoA (R04432, EC 1.3.8.1). Catalysed by butyryl-CoA dehydrogenase: acads. Alternatively: Propanoyl-CoA + Oxygen <=> Propenoyl-CoA + Hydrogen peroxide (R12356, EC 1.3.3.6). Catalysed by acyl-CoA oxidase: acox3, acox1.
2. Propenoyl-CoA <=> 3-Hydroxypropionyl-CoA. 3-Hydroxypropionyl-CoA <=> Propenoyl-CoA + H2O (R03045, EC 4.2.1.17). Catalysed by enoyl-CoA hydratase: echs1; enoyl-CoA hydratase / 3-hydroxyacyl-CoA dehydrogenase / 3,2-trans-enoyl-CoA isomerase: ehhadh; enoyl-CoA hydratase / long-chain 3-hydroxyacyl-CoA dehydrogenase: hadhab.
3. 3-Hydroxypropionyl-CoA <=> 3-Hydroxypropanoate. 3-Hydroxypropanoate + CoA <=> 3-Hydroxypropionyl-CoA + H2O (R03158, EC 3.1.2.4). Catalysed by 3-hydroxyisobutyryl-CoA hydrolase: hibch (137604642).
4. 3-Hydroxypropanoate <=> 3-Oxopropanoate. Reaction R01608. No gene is listed for this step.
5. 3-Oxopropanoate <=> Acetyl-CoA. 3-Oxopropanoate + CoA + NAD+ <=> Acetyl-CoA + CO2 + NADH + H+ (R00705, EC 1.2.1.18, 1.2.1.27). Catalysed by malonate-semialdehyde dehydrogenase (acetylating) / methylmalonate-semialdehyde dehydrogenase: 137610698, 137613293. Alternatively: 3-Oxopropanoate + CoA + NADP+ <=> Acetyl-CoA + CO2 + NADPH + H+ (R00706, EC 1.2.1.18). Catalysed by malonate-semialdehyde dehydrogenase (acetylating) / methylmalonate-semialdehyde dehydrogenase: 137610698, 137613293.

C19-Steroid hormone biosynthesis (androgen backdoor pathway), pregnenolone => androsterone => dihydrotestosterone (module M00977, partly present)
1. Pregnenolone <=> 17alpha-Hydroxypregnenolone. Reaction R03783 (cyp17a2, cyp17a1), as in step 1 of module M00110.
2. 17alpha-Hydroxypregnenolone <=> 17alpha-Hydroxyprogesterone. 17alpha-Hydroxypregnenolone + NAD+ <=> 17alpha-Hydroxyprogesterone + NADH + H+ (R03327, EC 1.1.1.145, 5.3.3.1). Catalysed by 3beta-hydroxy-Delta5-steroid dehydrogenase / steroid Delta-isomerase: hsd3b1.
3. 17alpha-Hydroxyprogesterone <=> 5alpha-Pregnan-17alpha-ol-3,20-dione. 5alpha-Pregnan-17alpha-ol-3,20-dione + NADP+ <=> 17alpha-Hydroxyprogesterone + NADPH + H+ (R13215, EC 1.3.1.22). Catalysed by 3-oxo-5-alpha-steroid 4-dehydrogenase 1: srd5a1.
4. 5alpha-Pregnan-17alpha-ol-3,20-dione <=> 5alpha-Pregnane-3alpha,17alpha-diol-20-one. Reaction R13216 or R13217. No gene is listed for this step.
5. 5alpha-Pregnane-3alpha,17alpha-diol-20-one <=> Androsterone. 5alpha-Pregnane-3alpha,17alpha-diol-20-one + [Reduced NADPH---hemoprotein reductase] + Oxygen <=> Androsterone + Acetate + [Oxidized NADPH---hemoprotein reductase] + H2O (R13218, EC 1.14.14.32). Catalysed by steroid 17alpha-monooxygenase / 17alpha-hydroxyprogesterone deacetylase: cyp17a2, cyp17a1.
6. Androsterone <=> Androstan-3alpha,17beta-diol. Androsterone + NADPH + H+ <=> Androstan-3alpha,17beta-diol + NADP+ (R13219, EC 1.1.1.64). Catalysed by testosterone 17beta-dehydrogenase (NADP+): hsd17b3.
7. Androstan-3alpha,17beta-diol <=> Dihydrotestosterone. Androstan-3alpha,17beta-diol + NAD+ <=> Dihydrotestosterone + NADH + H+ (R04330, EC 1.1.1.-). Catalysed by 11-cis-retinol dehydrogenase / 3alpha-hydroxysteroid dehydrogenase: rdh5 (137595664).

O-glycan biosynthesis, mucin type core (module M00056, partly present)
1. [Protein]-L-serine + UDP-N-acetyl-D-galactosamine <=> Tn antigen. UDP-N-acetyl-D-galactosamine + [Protein]-L-serine <=> UDP + Tn antigen (R05907, EC 2.4.1.41). Catalysed by polypeptide N-acetylgalactosaminyltransferase: galnt9 (137592774), 137594029, galnt18a (137594477), galnt17 (137597238), galnt2 (137599720), galnt18b (137600207), galnt7 (137600834), galnt1 (137601426), galnt6 (137603517), galnt13 (137604953), galnt3 (137604967), 137605250, 137605924, galnt4 (137607160), galnt12 (137607204), 137607399, 137609781, galnt16 (137611118), galnt14 (137613243), galnt11 (137614027).
2. Tn antigen <=> Thomsen-Friedenreich antigen. UDP-D-galactose + Tn antigen <=> UDP + Thomsen-Friedenreich antigen (R05908, EC 2.4.1.122). Catalysed by glycoprotein-N-acetylgalactosamine 3-beta-galactosyltransferase: c1galt1lb (137595867), c1galt1la (137602906); C1GALT1-specific chaperone 1: c1galt1c1 (137602725).
3. Thomsen-Friedenreich antigen <=> (Gal)1 (GalNAc)1 (GlcNAc)1 (Ser/Thr)1. UDP-N-acetyl-D-glucosamine + Thomsen-Friedenreich antigen <=> UDP + G00025 (R05912, EC 2.4.1.102). Catalysed by beta-1,3-galactosyl-O-glycosyl-glycoprotein beta-1,6-N-acetylglucosaminyltransferase: 137592881; N-acetylglucosaminyltransferase 3, mucin type: gcnt3 (137593658); beta-1,6-N-acetylglucosaminyltransferase 4: 137592805.
4. From the product of step 1: Tn antigen <=> (GalNAc)1 (GlcNAc)1 (Ser/Thr)1. Reaction R05909. No gene is listed for this step.
5. (GalNAc)1 (GlcNAc)1 (Ser/Thr)1 <=> (GalNAc)1 (GlcNAc)2 (Ser/Thr)1. UDP-N-acetyl-D-glucosamine + G00028 <=> UDP + G00029 (R05915, EC 2.4.1.148). Catalysed by N-acetylglucosaminyltransferase 3, mucin type: gcnt3.
6. From the product of step 1: Tn antigen <=> (GalNAc)1 (GlcNAc)1 (Ser/Thr)1. UDP-N-acetyl-D-glucosamine + Tn antigen <=> UDP + G00031 (R05910, EC 2.4.1.102). Catalysed by beta-1,3-galactosyl-O-glycosyl-glycoprotein beta-1,6-N-acetylglucosaminyltransferase: 137592881.

NAD biosynthesis, aspartate => quinolinate => NAD (module M00115, partly present)
1. L-Aspartate <=> Iminoaspartate. L-Aspartate + NAD+ <=> Iminoaspartate + NADH + H+ (R07410, EC 1.4.1.21). Catalysed by aspartate dehydrogenase: aspdh (137609493). Alternatively: L-Aspartate + NADP+ <=> Iminoaspartate + NADPH + H+ (R07407, EC 1.4.1.21). Catalysed by aspartate dehydrogenase: aspdh.
2. Iminoaspartate <=> Quinolinate. Reaction R04292. No gene is listed for this step.
3. Quinolinate <=> Nicotinate D-ribonucleotide. Reaction R03348 (137600073), as in step 7 of module M00912.
4. Nicotinate D-ribonucleotide <=> Deamino-NAD+. Reaction R03005 (nmnat1, nmnat3, nmnat2), as in step 8 of module M00912.
5. Deamino-NAD+ <=> NAD+. Reaction R00257 (137600061), as in step 9 of module M00912.

Heme biosynthesis, bacteria, glutamyl-tRNA => coproporphyrin III => heme (module M00926, partly present)
1. L-Glutamyl-tRNA(Glu) <=> (S)-4-Amino-5-oxopentanoate. Reaction R04109. No gene is listed for this step.
2. (S)-4-Amino-5-oxopentanoate <=> 5-Aminolevulinate. Reaction R02272. No gene is listed for this step.
3. 5-Aminolevulinate <=> Porphobilinogen. Reaction R00036 (alad), as in step 4 of module M00121.
4. Porphobilinogen <=> Hydroxymethylbilane. Reaction R00084 (137596448), as in step 5 of module M00121.
5. Hydroxymethylbilane <=> Uroporphyrinogen III. Reaction R03165. No gene is listed for this step.
6. Uroporphyrinogen III <=> Coproporphyrinogen III. Reaction R03197 (urod), as in step 7 of module M00121.
7. Coproporphyrinogen III <=> Coproporphyrin III. Coproporphyrinogen III + 3 Oxygen <=> Coproporphyrin III + 3 Hydrogen peroxide (R04178, EC 1.3.3.15). Catalysed by protoporphyrinogen/coproporphyrinogen III oxidase: ppox.
8. Coproporphyrin III <=> Fe-coproporphyrin III. Fe-coproporphyrin III + 2 H+ <=> Coproporphyrin III + Fe2+ (R11329, EC 4.99.1.9). Catalysed by protoporphyrin/coproporphyrin ferrochelatase: fech.
9. Fe-coproporphyrin III <=> Heme. Reaction R11522. No gene is listed for this step.

Lipoic acid biosynthesis, plants and bacteria, octanoyl-ACP => dihydrolipoyl-E2/H (module M00881, partly present)
1. Octanoyl-[acp] <=> [Lipoyl-carrier protein E2]-N6-octanoyl-L-lysine. Octanoyl-[acp] + Lipoyl-carrier protein E2 <=> [Lipoyl-carrier protein E2]-N6-octanoyl-L-lysine + Acyl-carrier protein (R12427, EC 2.3.1.181). Catalysed by lipoyltransferase 1: lipt1.
2. [Lipoyl-carrier protein E2]-N6-octanoyl-L-lysine <=> Enzyme N6-(dihydrolipoyl)lysine. [Lipoyl-carrier protein E2]-N6-octanoyl-L-lysine + [Fe-S] cluster scaffold protein carrying a [4Fe-4S]2+ cluster + 2 S-Adenosyl-L-methionine + 2 Reduced [2Fe-2S] ferredoxin + 8 H+ <=> Enzyme N6-(dihydrolipoyl)lysine + [Fe-S] cluster scaffold protein + 2 Hydrogen sulfide + 4 Fe2+ + 2 L-Methionine + 2 5'-Deoxyadenosine + 2 Oxidized [2Fe-2S] ferredoxin (R12423, EC 2.8.1.8). Catalysed by lipoyl synthase: lias.
3. From the substrate of step 1: Octanoyl-[acp] <=> [Glycine cleavage system H]-N6-octanoyl-L-lysine. Reaction R12428 (lipt2), as in step 1 of module M00883.
4. [Glycine cleavage system H]-N6-octanoyl-L-lysine <=> Dihydrolipoylprotein. Reaction R12424 (lias), as in step 2 of module M00883.

Betaine degradation, bacteria, betaine => pyruvate (module M00975, partly present)
1. Betaine <=> N,N-Dimethylglycine. Reaction R13016. No gene is listed for this step.
2. N,N-Dimethylglycine <=> Sarcosine. Reaction R01565 (dmgdh), as in step 2 of module M00974.
3. Sarcosine <=> Glycine. Sarcosine + H2O + Oxygen <=> Glycine + Formaldehyde + Hydrogen peroxide (R00610, EC 1.5.3.1). Catalysed by sarcosine oxidase / L-pipecolate oxidase: pipox (137597262).
4. Glycine <=> L-Serine. Reaction R00945 (shmt2, shmt1), as in step 1 of module M00141.
5. L-Serine <=> Pyruvate. L-Serine <=> Pyruvate + Ammonia (R00220, EC 4.3.1.17, 4.3.1.19). Catalysed by threonine dehydratase: 137603731; L-serine/L-threonine ammonia-lyase: 137592987, sdsl (137610928).

C21-Steroid hormone biosynthesis, progesterone => corticosterone/aldosterone (module M00108, partly present)
1. Progesterone <=> 11-Deoxycorticosterone. Progesterone + [Reduced NADPH---hemoprotein reductase] + Oxygen <=> 11-Deoxycorticosterone + [Oxidized NADPH---hemoprotein reductase] + H2O (R02213, EC 1.14.14.16). Catalysed by steroid 21-monooxygenase: cyp21a2.
2. 11-Deoxycorticosterone <=> Corticosterone. 11-Deoxycorticosterone + 2 Reduced ferredoxin + Oxygen + 2 H+ <=> Corticosterone + 2 Oxidized ferredoxin + H2O (R03851, EC 1.14.15.4). Catalysed by steroid 11beta-monooxygenase: cyp11c1.
3. Corticosterone <=> 18-Hydroxycorticosterone. Reaction R03262. No gene is listed for this step.
4. 18-Hydroxycorticosterone <=> Aldosterone. Reaction R03263. No gene is listed for this step.

Conjugated bile acid biosynthesis, cholate => taurocholate/glycocholate (module M00106, partly present)
1. Cholic acid <=> Choloyl-CoA. Reaction R02794. No gene is listed for this step.
2. Choloyl-CoA <=> Taurocholate. Choloyl-CoA + Taurine <=> CoA + Taurocholate (R03720, EC 2.3.1.65). Catalysed by bile acid-CoA:amino acid N-acyltransferase: 137594888, 137594889, 137595677, 137595713.
3. From the product of step 1: Choloyl-CoA <=> Glycocholate. Choloyl-CoA + Glycine <=> CoA + Glycocholate (R03718, EC 2.3.1.65). Catalysed by bile acid-CoA:amino acid N-acyltransferase: 137594888, 137594889, 137595677, 137595713.

Glycosphingolipid biosynthesis, ganglio series, LacCer => GT3 (module M00069, partly present)
1. Lactosylceramide <=> GM3. Reaction R05937. No gene is listed for this step.
2. GM3 <=> GD3. CMP-N-acetylneuraminate + GM3 <=> CMP + GD3 (R05940, EC 2.4.3.8). Catalysed by alpha-N-acetylneuraminate alpha-2,8-sialyltransferase (sialyltransferase 8A): st8sia1 (137589233).
3. GD3 <=> GT3. CMP-N-acetylneuraminate + GD3 <=> CMP + GT3 (R05947, EC 2.4.3.8). Catalysed by alpha-N-acetyl-neuraminate alpha-2,8-sialyltransferase (sialyltransferase 8E): st8sia5 (137608233); alpha-N-acetylneuraminate alpha-2,8-sialyltransferase (sialyltransferase 8A): st8sia1.

Phosphatidylethanolamine (PE) biosynthesis, PA => PS => PE (module M00093, partly present)
1. Phosphatidate <=> CDP-diacylglycerol. CTP + Phosphatidate <=> Diphosphate + CDP-diacylglycerol (R01799, EC 2.7.7.41). Catalysed by phosphatidate cytidylyltransferase: cds2 (137592870), cds1 (137593051).
2. CDP-diacylglycerol <=> Phosphatidylserine. Reaction R01800. No gene is listed for this step.
3. Phosphatidylserine <=> Phosphatidylethanolamine. Phosphatidylserine <=> Phosphatidylethanolamine + CO2 (R02055, EC 4.1.1.65). Catalysed by phosphatidylserine decarboxylase: pisd (137608318).

UDP-GlcA biosynthesis, myo-inositol => GlcA => UDP-GlcA (module M00994, partly present)
1. myo-Inositol <=> D-Glucuronate. myo-Inositol + Oxygen <=> D-Glucuronate + H2O (R01184, EC 1.13.99.1). Catalysed by inositol oxygenase: miox (137593530).
2. D-Glucuronate <=> D-Glucuronate 1-phosphate. ATP + D-Glucuronate <=> ADP + D-Glucuronate 1-phosphate (R01476, EC 2.7.1.43). Catalysed by glucuronokinase: gkup (137596447).
3. D-Glucuronate 1-phosphate <=> UDP-glucuronate. Reaction R01381. No gene is listed for this step.

Further reactions
- Obtusifoliol <=> 4alpha-Methyl-5alpha-ergosta-8,14,24(28)-trien-3beta-ol. Obtusifoliol + 3 [Reduced NADPH---hemoprotein reductase] + 3 Oxygen <=> 4alpha-Methyl-5alpha-ergosta-8,14,24(28)-trien-3beta-ol + Formate + 3 [Oxidized NADPH---hemoprotein reductase] + 4 H2O (R05731, EC 1.14.14.154). Catalysed by sterol 14alpha-demethylase: cyp51a1.
- 4alpha-Methyl-5alpha-ergosta-8,14,24(28)-trien-3beta-ol <=> 4alpha-Methylfecosterol. 4alpha-Methyl-5alpha-ergosta-8,14,24(28)-trien-3beta-ol + NADPH + H+ <=> 4alpha-Methylfecosterol + NADP+ (R07483, EC 1.3.1.70). Catalysed by Delta14-sterol reductase: tm7sf2.
- 4alpha-Methylfecosterol <=> 24-Methylenelophenol (R07484, EC 5.3.3.5). Catalysed by cholestenol Delta-isomerase: ebp.
- Delta7-Avenasterol <=> 5-Dehydroavenasterol. Delta7-Avenasterol + 2 Ferrocytochrome b5 + Oxygen + 2 H+ <=> 5-Dehydroavenasterol + 2 Ferricytochrome b5 + 2 H2O (R07486, EC 1.14.19.20). Catalysed by Delta7-sterol 5-desaturase: 137594375, 137606763.
- 5-Dehydroavenasterol <=> Isofucosterol (R07487, EC 1.3.1.21). Catalysed by 7-dehydrocholesterol reductase: dhcr7.
- Isofucosterol <=> beta-Sitosterol. Isofucosterol + NADPH + H+ <=> beta-Sitosterol + NADP+ (R07488, EC 1.3.1.-). Catalysed by Delta24-sterol reductase: dhcr24.
- Episterol <=> 5-Dehydroepisterol. Episterol + 2 Ferrocytochrome b5 + Oxygen + 2 H+ <=> 5-Dehydroepisterol + 2 Ferricytochrome b5 + 2 H2O (R07491, EC 1.14.19.20). Catalysed by Delta7-sterol 5-desaturase: 137594375, 137606763.
- 5-Dehydroepisterol <=> 24-Methylenecholesterol (R07492, EC 1.3.1.21). Catalysed by 7-dehydrocholesterol reductase: dhcr7.
- 24-Methylenecholesterol <=> Campesterol. 24-Methylenecholesterol + NADPH + H+ <=> Campesterol + NADP+ (R07493, EC 1.3.1.-). Catalysed by Delta24-sterol reductase: dhcr24.
- (3S)-Citramalyl-CoA <=> Acetyl-CoA + Pyruvate (R00237, EC 4.1.3.25). Catalysed by (S)-citramalyl-CoA lyase: clybl (137605343).
- OPC8-CoA <=> trans-2-Enoyl-OPC8-CoA. OPC8-CoA + FAD <=> trans-2-Enoyl-OPC8-CoA + FADH2 (R07888, EC 1.3.3.6). Catalysed by acyl-CoA oxidase: acox3, acox1.
- 3-Oxo-OPC8-CoA <=> OPC6-CoA. OPC6-CoA + Acetyl-CoA <=> CoA + 3-Oxo-OPC8-CoA (R07891, EC 2.3.1.16). Catalysed by acetyl-CoA acyltransferase 1: acaa1.
- OPC6-CoA <=> trans-2-Enoyl-OPC6-CoA. OPC6-CoA + FAD <=> trans-2-Enoyl-OPC6-CoA + FADH2 (R07892, EC 1.3.3.6). Catalysed by acyl-CoA oxidase: acox3, acox1.
- 3-Oxo-OPC6-CoA <=> OPC4-CoA. OPC4-CoA + Acetyl-CoA <=> CoA + 3-Oxo-OPC6-CoA (R07895, EC 2.3.1.16). Catalysed by acetyl-CoA acyltransferase 1: acaa1.
- OPC4-CoA <=> trans-2-Enoyl-OPC4-CoA. OPC4-CoA + FAD <=> trans-2-Enoyl-OPC4-CoA + FADH2 (R07896, EC 1.3.3.6). Catalysed by acyl-CoA oxidase: acox3, acox1.
- 3-Oxo-OPC4-CoA <=> (+)-7-Isojasmonic acid CoA. (+)-7-Isojasmonic acid CoA + Acetyl-CoA <=> CoA + 3-Oxo-OPC4-CoA (R07899, EC 2.3.1.16). Catalysed by acetyl-CoA acyltransferase 1: acaa1.
- Pyruvate <=> Oxaloacetate. ATP + Pyruvate + HCO3- <=> ADP + Orthophosphate + Oxaloacetate (R00344, EC 6.4.1.1). Catalysed by pyruvate carboxylase: pcxb (137590413).
- Citrate <=> Acetyl-CoA. ATP + Citrate + CoA <=> ADP + Orthophosphate + Acetyl-CoA + Oxaloacetate (R00352, EC 2.3.3.8). Catalysed by ATP citrate (pro-S)-lyase: 137588276, 137610225.
- (2S)-Ethylmalonyl-CoA <=> (2R)-Ethylmalonyl-CoA (R09979, EC 5.1.99.1). Catalysed by methylmalonyl-CoA/ethylmalonyl-CoA epimerase: mcee.
- 2-Oxoglutarate <=> L-Glutamate. L-Glutamate + NADP+ + H2O <=> 2-Oxoglutarate + Ammonia + NADPH + H+ (R00248, EC 1.4.1.3). Catalysed by glutamate dehydrogenase (NAD(P)+): glud1b (137588294), 137603319.
- D-Erythrose 4-phosphate + Glycerone phosphate <=> Sedoheptulose 1,7-bisphosphate. Sedoheptulose 1,7-bisphosphate <=> Glycerone phosphate + D-Erythrose 4-phosphate (R01829, EC 4.1.2.13). Catalysed by fructose-bisphosphate aldolase, class I: aldoab, aldoca, aldob, aldocb.
- 3-Methyl-2-oxobutanoic acid <=> L-Valine. L-Valine + 2-Oxoglutarate <=> 3-Methyl-2-oxobutanoic acid + L-Glutamate (R01214, EC 2.6.1.42). Catalysed by branched-chain amino acid aminotransferase: bcat2.
- (S)-3-Methyl-2-oxopentanoic acid <=> L-Isoleucine. L-Isoleucine + 2-Oxoglutarate <=> (S)-3-Methyl-2-oxopentanoic acid + L-Glutamate (R02199, EC 2.6.1.42). Catalysed by branched-chain amino acid aminotransferase: bcat2.
- D-Glycerate <=> 2-Phospho-D-glycerate. D-Glycerate + ATP <=> 2-Phospho-D-glycerate + ADP (R08572, EC 2.7.1.165). Catalysed by glycerate 2-kinase: glyctk (137595197).
- Malonyl-[acp] methyl ester <=> 3-Ketoglutaryl-[acp] methyl ester. Malonyl-[acp] methyl ester + Malonyl-[acyl-carrier protein] <=> 3-Ketoglutaryl-[acp] methyl ester + CO2 + Acyl-carrier protein (R10115, EC 2.3.1.179). Catalysed by 3-oxoacyl-[acyl-carrier-protein] synthase II: oxsm.
- Glutaryl-[acp] methyl ester <=> 3-Ketopimeloyl-[acp] methyl ester. Glutaryl-[acp] methyl ester + Malonyl-[acyl-carrier protein] <=> 3-Ketopimeloyl-[acp] methyl ester + CO2 + Acyl-carrier protein (R10119, EC 2.3.1.179). Catalysed by 3-oxoacyl-[acyl-carrier-protein] synthase II: oxsm.
- alpha-D-Sedoheptulopyranose 7-phosphate <=> 2-epi-5-epi-Valiolone. alpha-D-Sedoheptulopyranose 7-phosphate <=> 2-epi-5-epi-Valiolone + Orthophosphate (R10937, EC 4.2.3.152). Catalysed by 2-epi-5-epi-valiolone synthase: eevs (137595606).
- Dodecanoyl-[acyl-carrier protein] <=> Dodecanoic acid. Dodecanoyl-[acyl-carrier protein] + H2O <=> Acyl-carrier protein + Dodecanoic acid (R04014, EC 3.1.2.21). Catalysed by medium-chain acyl-[acyl-carrier-protein] hydrolase: olah (137607457).
- Uridine <=> alpha-D-Ribose 1-phosphate. Uridine + Orthophosphate <=> Uracil + alpha-D-Ribose 1-phosphate (R01876, EC 2.4.2.3). Catalysed by uridine phosphorylase: upp1 (137602022), 137603001, upp2 (137605152).
- Riboflavin <=> FMN. ATP + Riboflavin <=> ADP + FMN (R00549, EC 2.7.1.26). Catalysed by riboflavin kinase: rfk (137592318).
- FMN <=> FAD. ATP + FMN <=> Diphosphate + FAD (R00161, EC 2.7.7.2). Catalysed by FAD synthetase: flad1 (137601622).
- L-Cystathionine <=> L-Homocysteine. L-Cystathionine + H2O <=> L-Homocysteine + Ammonia + Pyruvate (R01286, EC 4.4.1.13). Catalysed by kynurenine---oxoglutarate transaminase / cysteine-S-conjugate beta-lyase / glutamine---phenylpyruvate transaminase: 137598466, 137598467, 137598469, 137608067, 137608993, 137608995.
- L-Homocysteine <=> L-Methionine. 5-Methyltetrahydrofolate + L-Homocysteine <=> Tetrahydrofolate + L-Methionine (R00946, EC 2.1.1.13). Catalysed by 5-methyltetrahydrofolate--homocysteine methyltransferase: mtr (137588759).
- Cob(II)yrinate a,c diamide <=> Adenosyl cobyrinate a,c diamide. 2 ATP + 2 Cob(II)yrinate a,c diamide + [Reduced NADPH---hemoprotein reductase] <=> 2 Triphosphate + 2 Adenosyl cobyrinate a,c diamide + [Oxidized NADPH---hemoprotein reductase] (R12184, EC 2.5.1.17). Catalysed by cob(I)alamin adenosyltransferase: mmab (137592633).
- 5-Carboxy-2-pentenoyl-CoA <=> (3S)-3-Hydroxyadipyl-CoA. 5-Carboxy-2-pentenoyl-CoA + H2O <=> (3S)-3-Hydroxyadipyl-CoA (R06942, EC 4.2.1.17). Catalysed by enoyl-CoA hydratase: echs1; enoyl-CoA hydratase / 3-hydroxyacyl-CoA dehydrogenase / 3,2-trans-enoyl-CoA isomerase: ehhadh; enoyl-CoA hydratase / long-chain 3-hydroxyacyl-CoA dehydrogenase: hadhab.
- (3S)-3-Hydroxyadipyl-CoA <=> 3-Oxoadipyl-CoA. (3S)-3-Hydroxyadipyl-CoA + NAD+ <=> 3-Oxoadipyl-CoA + NADH + H+ (R06941, EC 1.1.1.35). Catalysed by 3-hydroxyacyl-CoA dehydrogenase: hadh; enoyl-CoA hydratase / 3-hydroxyacyl-CoA dehydrogenase / 3,2-trans-enoyl-CoA isomerase: ehhadh.
- D-Fructose 6-phosphate <=> D-Mannose 6-phosphate. D-Mannose 6-phosphate <=> D-Fructose 6-phosphate (R00772, EC 5.3.1.8). Catalysed by mannose-6-phosphate isomerase: mpi (137593691).
- Oxaloacetate <=> L-Aspartate. L-Aspartate + 2-Oxoglutarate <=> Oxaloacetate + L-Glutamate (R00355, EC 2.6.1.1). Catalysed by aspartate aminotransferase, cytoplasmic: got1l1, 137600290, got1; aspartate aminotransferase, mitochondrial: got2b.
- Pyruvate <=> L-Alanine. L-Alanine + 2-Oxoglutarate <=> Pyruvate + L-Glutamate (R00258, EC 2.6.1.2). Catalysed by alanine transaminase: 137598661, gpt2 (137599123), 137612017, gpt (137612158), si:ch211-217a12.1 (137614277).
- Glycine <=> 5-Aminolevulinate. Succinyl-CoA + Glycine <=> 5-Aminolevulinate + CoA + CO2 (R00830, EC 2.3.1.37). Catalysed by 5-aminolevulinate synthase: alas1 (137595173), alas2 (137605672).
- L-Glutamate <=> N-Acetyl-L-glutamate. Acetyl-CoA + L-Glutamate <=> CoA + N-Acetyl-L-glutamate (R00259, EC 2.3.1.1). Catalysed by N-acetylglutamate synthase: nags (137610322).
- 7,8-Dihydroneopterin 3'-triphosphate <=> 6-Carboxy-5,6,7,8-tetrahydropterin. 7,8-Dihydroneopterin 3'-triphosphate + H2O <=> 6-Carboxy-5,6,7,8-tetrahydropterin + Acetaldehyde + Triphosphate (R09959, EC 4.1.2.50). Catalysed by 6-pyruvoyltetrahydropterin/6-carboxytetrahydropterin synthase: pts.
- Acetate <=> Acetyl-CoA. ATP + Acetate + CoA <=> AMP + Diphosphate + Acetyl-CoA (R00235, EC 6.2.1.1). Catalysed by acetyl-CoA synthetase: acss1 (137603780), acss2 (137608052), 137613128.
- L-Gulonate <=> L-Gulono-1,4-lactone. L-Gulono-1,4-lactone + H2O <=> L-Gulonate (R02933, EC 3.1.1.17). Catalysed by gluconolactonase: rgn (137591568).
- 2-Oxo-3-hydroxy-4-phosphobutanoate <=> O-Phospho-4-hydroxy-L-threonine. O-Phospho-4-hydroxy-L-threonine + 2-Oxoglutarate <=> 2-Oxo-3-hydroxy-4-phosphobutanoate + L-Glutamate (R05085, EC 2.6.1.52). Catalysed by phosphoserine aminotransferase: psat1.
- Pyridoxine phosphate <=> Pyridoxal phosphate. Pyridoxine phosphate + Oxygen <=> Hydrogen peroxide + Pyridoxal phosphate (R00278, EC 1.4.3.5). Catalysed by pyridoxamine 5'-phosphate oxidase: pnpo (137588281).
- Thiamin monophosphate <=> Thiamine. Thiamin monophosphate + H2O <=> Thiamine + Orthophosphate (R02135, EC 3.1.3.1, 3.1.3.2). Catalysed by alkaline phosphatase: alpl, alp3, alpi.1, 137598981; low molecular weight phosphotyrosine protein phosphatase: acp1 (137613218).
- Thiamine <=> Thiamin diphosphate. ATP + Thiamine <=> AMP + Thiamin diphosphate (R00619, EC 2.7.6.2). Catalysed by thiamine pyrophosphokinase: tpk1 (137587624).
- L-Tryptophan <=> Tryptamine. L-Tryptophan <=> Tryptamine + CO2 (R00685, EC 4.1.1.105, 4.1.1.28). Catalysed by aromatic-L-amino-acid/L-tryptophan decarboxylase: ddc.
- 2-trans,6-trans-Farnesal <=> Farnesoic acid. 2-trans,6-trans-Farnesal + NAD+ + H2O <=> Farnesoic acid + NADH + H+ (R08146, EC 1.2.1.3). Catalysed by aldehyde dehydrogenase (NAD+): 137596300, 137596302, 137601559, aldh3a2b, aldh16a1.
- L-Threonine <=> 2-Oxobutanoate. L-Threonine <=> 2-Oxobutanoate + Ammonia (R00996, EC 4.3.1.19). Catalysed by threonine dehydratase: 137603731; L-serine/L-threonine ammonia-lyase: 137592987, sdsl.
- L-Cystathionine <=> L-Cysteine. L-Cystathionine + H2O <=> L-Cysteine + Ammonia + 2-Oxobutanoate (R01001, EC 4.4.1.1). Catalysed by cystathionine gamma-lyase: 137599370.
- L-Tyrosine <=> Tyramine. L-Tyrosine <=> Tyramine + CO2 (R00736, EC 4.1.1.28). Catalysed by aromatic-L-amino-acid/L-tryptophan decarboxylase: ddc.
- Ammonia <=> L-Glutamine. ATP + L-Glutamate + Ammonia <=> ADP + Orthophosphate + L-Glutamine (R00253, EC 6.3.1.2). Catalysed by glutamine synthetase: glulb (137598841), 137608493, 137608911, 137612697.
- (2R)-3-Sulfolactate <=> 3-Sulfopyruvate. (2R)-3-Sulfolactate + NAD+ <=> 3-Sulfopyruvate + NADH + H+ (R07136, EC 1.1.1.37). Catalysed by malate dehydrogenase: 137600764, 137603349; malate dehydrogenase: mdh2.
- N-Acetylornithine <=> L-Ornithine. N-Acetylornithine + H2O <=> Acetate + L-Ornithine (R00669, EC 3.5.1.14). Catalysed by aminoacylase: 137595704.
- L-Aspartate <=> beta-Alanine. L-Aspartate <=> beta-Alanine + CO2 (R00489, EC 4.1.1.11, 4.1.1.15). Catalysed by glutamate decarboxylase: gad2, 137604801, 137612534; sulfinoalanine decarboxylase / aspartate 1-decarboxylase: csad (137604961).
- Acetoacetate <=> (R)-3-Hydroxybutanoate. (R)-3-Hydroxybutanoate + NAD+ <=> Acetoacetate + NADH + H+ (R01361, EC 1.1.1.30). Catalysed by 3-hydroxybutyrate dehydrogenase: bdh1 (137614084).
- Spermine <=> 3-Aminopropanal. Spermine + Oxygen + H2O <=> Spermidine + 3-Aminopropanal + Hydrogen peroxide (R09076, EC 1.5.3.16). Catalysed by spermine oxidase: smox (137600231).
